Degradation of aromatic compounds - Tepidiforma bonchosmolovskayae
KEGG pathway tbh01220
Organism: Tepidiforma bonchosmolovskayae (Prokaryotes > Bacteria > Chloroflexota > Tepidiforma)
Derived from the reference map by orthology, which does not show that the pathway is active here.
Class: Pathway map

[Catechol ortho-cleavage, catechol => 3-oxoadipate (module M00568, partly present)]
Step 1: Catechol => cis,cis-Muconate. Reaction R00817. No gene is listed for this step.
Step 2: cis,cis-Muconate => (S)-5-Oxo-2,5-dihydrofuran-2-acetate. Reaction R06989. No gene is listed for this step.
Step 3: (S)-5-Oxo-2,5-dihydrofuran-2-acetate <=> 2-Oxo-2,3-dihydrofuran-5-acetate (R06990, EC 5.3.3.4). Catalysed by muconolactone D-isomerase: Tbon_13395.
Step 4: 2-Oxo-2,3-dihydrofuran-5-acetate => 3-Oxoadipate. 2-Oxo-2,3-dihydrofuran-5-acetate + H2O <=> 3-Oxoadipate (R02991, EC 3.1.1.24). Catalysed by 3-oxoadipate enol-lactonase: Tbon_04605, Tbon_13600.

[Further reactions]
* trans-Cinnamate => cis-3-(3-Carboxyethenyl)-3,5-cyclohexadiene-1,2-diol. trans-Cinnamate + Oxygen + NADH + H+ <=> cis-3-(3-Carboxyethenyl)-3,5-cyclohexadiene-1,2-diol + NAD+ (R06783, EC 1.14.12.19). Catalysed by 3-phenylpropionate/trans-cinnamate dioxygenase ferredoxin component: Tbon_02050.
* 2-Hydroxycyclohexane-1-carbonyl-CoA => 2-Oxocyclohexane-1-carbonyl-CoA. 2-Hydroxycyclohexane-1-carbonyl-CoA + NAD+ <=> 2-Oxocyclohexane-1-carbonyl-CoA + NADH + H+ (R05582, EC 1.1.1.-). Catalysed by 2-hydroxycyclohexanecarboxyl-CoA dehydrogenase: Tbon_07290.
* 2-Carboxy-2,5-dihydro-5-oxofuran-2-acetate => 2-Oxo-2,3-dihydrofuran-5-acetate. 2-Carboxy-2,5-dihydro-5-oxofuran-2-acetate <=> 2-Oxo-2,3-dihydrofuran-5-acetate + CO2 (R03470, EC 4.1.1.44). Catalysed by 4-carboxymuconolactone decarboxylase: Tbon_02840.
* epsilon-Caprolactone => 6-Hydroxyhexanoic acid. epsilon-Caprolactone + H2O <=> 6-Hydroxyhexanoic acid (R03751, EC 3.1.1.17). Catalysed by gluconolactonase: Tbon_01330.
* Phenylpropanoate => cis-3-(Carboxy-ethyl)-3,5-cyclo-hexadiene-1,2-diol. Phenylpropanoate + Oxygen + NADH + H+ <=> cis-3-(Carboxy-ethyl)-3,5-cyclo-hexadiene-1,2-diol + NAD+ (R06782, EC 1.14.12.19). Catalysed by 3-phenylpropionate/trans-cinnamate dioxygenase ferredoxin component: Tbon_02050.
* 1-Hydroxymethylnaphthalene => 1-Naphthaldehyde. 1-Hydroxymethylnaphthalene + NAD+ <=> 1-Naphthaldehyde + NADH + H+ (R06917, EC 1.1.1.1). Catalysed by S-(hydroxymethyl)glutathione dehydrogenase / alcohol dehydrogenase: Tbon_05855, Tbon_10060; alcohol dehydrogenase, propanol-preferring: Tbon_12945.
* (2-Naphthyl)methanol => 2-Naphthaldehyde. (2-Naphthyl)methanol + NAD+ <=> 2-Naphthaldehyde + NADH + H+ (R06927, EC 1.1.1.1). Catalysed by S-(hydroxymethyl)glutathione dehydrogenase / alcohol dehydrogenase: Tbon_05855, Tbon_10060; alcohol dehydrogenase, propanol-preferring: Tbon_12945.
